One subsystem of Path2Models BMID000000142659, a genome-scale metabolic model of Escherichia coli O83:H1 (strain NRG 857C / AIEC): 7 reactions and 11 genes.
The model assigns no subsystems; reactions are grouped by the KEGG pathway of their KEGG reaction, so a group may be only a fragment of its pathway. Arrows are two-way because the pipeline did not curate directions.

1. (S)-3-Hydroxybutanoyl-CoA hydro-lyase, EC 4.2.1.-, 4.2.1.116, 4.2.1.17, 4.2.1.55
   H2O + crotonoyl-CoA(4-) <-> (S)-3-hydroxybutanoyl-CoA(4-)  (intracellular)
   Genes: NRG857_11850 or NRG857_19200 or MetaCyc_GI9V_4357_MONOMER

2. (S)-3-Hydroxybutanoyl-CoA:NAD+ oxidoreductase, EC 1.1.1.157, 1.1.1.211, 1.1.1.35
   H(+) + NADH(2-) + acetoacetyl-CoA(4-) <-> (S)-3-hydroxybutanoyl-CoA(4-) + NAD(+)  (intracellular)
   Genes: NRG857_11850 or NRG857_19200

3. 2-oxoadipate dehydrogenase complex, EC 1.2.1.52, 1.2.4.2, 1.8.1.4, 2.3.1.61
   CoA + 2-oxoadipate(2-) + NAD(+) <-> NADH(2-) + CO(2) + glutaryl-CoA(5-)  (intracellular)
   Genes: NRG857_03230 or NRG857_20255

4. Acetyl-CoA:acetyl-CoA C-acetyltransferase, EC 2.3.1.16, 2.3.1.9
   CoA + acetoacetyl-CoA(4-) <-> 2 acetyl-CoA(4-)  (intracellular)
   Genes: NRG857_11285 or NRG857_14050

5. R02670, EC 1.11.1.21, 1.11.1.6
   2 H(+) + 2 hydrogen peroxide + 2 superoxide + Cinnavalininate <-> 2 3-hydroxyanthranilate + 4 dioxygen  (intracellular)
   Genes: NRG857_08675 or NRG857_19700

6. L-tryptophan indole-lyase (deaminating; pyruvate-forming), EC 4.1.99.1
   H2O + L-tryptophan zwitterion <-> NH4(+) + pyruvate + indole  (intracellular)
   Genes: NRG857_18470 or MetaCyc_GI9V_3742_MONOMER

7. R04293
   H2O + quinolinate(2-) <-> cis,cis-2-amino-3-(3-oxoprop-1-enyl)but-2-enedioate  (intracellular)

Subsystem: Tryptophan metabolism